One subsystem of Stanieria-Cyanosphaera (paromita98/RECONSTRUCTION-OF-GENOME-SCALE-METABOLIC-MODEL), a genome-scale metabolic model of Stanieria cyanosphaera: 8 reactions and 2 genes.

- D-glucose-6-phosphate <-> D-fructose-6-phosphate in the cytosol. D-glucose-6-phosphate aldose-ketose-isomerase (EC 5.3.1.9), encoded by NC_019748_1_2183164_2184684.
- beta-D-Glucose 6-phosphate <-> D-fructose-6-phosphate in the cytosol. beta-D-Glucose 6-phosphate ketol-isomerase (EC 5.3.1.9), encoded by NC_019748_1_2183164_2184684.
- NADP + D-glucose-6-phosphate <-> H+ + NADPH + 6-phospho-D-glucono-1-5-lactone in the cytosol. D-glucose-6-phosphate:NADP+ 1-oxidoreductase (EC 1.1.1.49), encoded by NC_019748_1_3429457_3427973.
- H2O + 6-phospho-D-glucono-1-5-lactone -> H+ + 6-Phospho-D-gluconate in the cytosol. 6-Phospho-D-glucono-1,5-lactone lactonohydrolase (EC 3.1.1.31), no gene assigned.
- NADP + beta-D-Glucose 6-phosphate <-> H+ + NADPH + 6-phospho-D-glucono-1-5-lactone in the cytosol. beta-D-Glucose-6-phosphate:NADP+ 1-oxoreductase (EC 1.1.1.49), encoded by NC_019748_1_3429457_3427973.
- NADP + 6-O-phosphonato-alpha-D-glucopyranose <-> H+ + NADPH + 6-phospho-D-glucono-1-5-lactone in the cytosol. D-glucose-6-phosphate:NADP+ 1-oxidoreductase (EC 1.1.1.49), encoded by NC_019748_1_3429457_3427973.
- D-glucose-6-phosphate <-> beta-D-Glucose 6-phosphate in the cytosol. alpha-D-Glucose 6-phosphate ketol-isomerase (EC 5.3.1.9), encoded by NC_019748_1_2183164_2184684.
- 6-O-phosphonato-alpha-D-glucopyranose <-> 6-O-phosphonato-beta-D-fructofuranose in the cytosol. alpha-D-Glucose 6-phosphate ketol-isomerase (EC 5.3.1.9), encoded by NC_019748_1_2183164_2184684.

Subsystem: formaldehyde oxidation I